One subsystem of Lreu_LR18 (Lactobacillus_reuteri_MM41A_GEM), a genome-scale metabolic model of Limosilactobacillus reuteri: 25 reactions and 11 genes.
The model file names no subsystems; reactions are grouped by the subsystem or pathway that their identifiers have in BiGG, VMH, KEGG or MetaCyc, so a group may be only a fragment of its pathway.

1. Acyl-(acyl carrier protein):phosphate acyltransferase (C12:0)
   Dodecanoyl-ACP (n-C12:0ACP) + H+ + Phosphate -> Acyl carrier protein + Dodecanoly-phosphate (n-C12:0)  (cytosol)
   Genes: b1094_missing and DKZ26_05585
   MetaNetX MNXR95395

2. Acyl-(acyl carrier protein):phosphate acyltransferase (C14:0)
   H+ + Myristoyl-ACP (n-C14:0ACP) + Phosphate -> Acyl carrier protein + Tetradecanoyl-phosphate (n-C14:0)  (cytosol)
   Genes: b1094_missing and DKZ26_05585
   MetaNetX MNXR95396

3. Acyl-(acyl carrier protein):phosphate acyltransferase (C14:1)
   H+ + Phosphate + Cis-tetradec-7-enoyl-[acyl-carrier protein] (n-C14:1) -> Acyl carrier protein + Tetradecanoyl-phosphate (n-C14:1)  (cytosol)
   Genes: b1094_missing and DKZ26_05585
   MetaNetX MNXR95397

4. Acyl-(acyl carrier protein):phosphate acyltransferase (C16:0)
   H+ + Palmitoyl-ACP (n-C16:0ACP) + Phosphate -> Acyl carrier protein + Hexadecanoyl-phosphate (n-C16:0)  (cytosol)
   Genes: b1094_missing and DKZ26_05585
   MetaNetX MNXR95398

5. Acyl-(acyl carrier protein):phosphate acyltransferase (C16:1)
   H+ + Hexadecanoyl acyl carrier protein + Phosphate -> Acyl carrier protein + Hexadecanoyl-phosphate (n-C16:1)  (cytosol)
   Genes: b1094_missing and DKZ26_05585
   MetaNetX MNXR95399

6. Acyl-(acyl carrier protein):phosphate acyltransferase (C18:0)
   H+ + Octadecanoyl-ACP (n-C18:0ACP) + Phosphate -> Acyl carrier protein + Octadecanoyl-phosphate (n-C18:0)  (cytosol)
   Genes: b1094_missing and DKZ26_05585
   MetaNetX MNXR95400

7. Acyl-(acyl carrier protein):phosphate acyltransferase (C18:1)
   H+ + Cis Octadec 2 enoyl acyl carrier protein + Phosphate -> Acyl carrier protein + Octadecanoyl-phosphate (n-C18:1)  (cytosol)
   Genes: b1094_missing and DKZ26_05585
   MetaNetX MNXR95401

8. Aldose reductase (acetol)
   Acetol cytosol + H+ + NADH -> (R)-Propane-1,2-diol + NAD+  (cytosol)
   Genes: DKZ26_01090
   MetaNetX MNXR95790

9. Cyclopropane fatty acid synthase (Phosphatidylethanolamine, n-C16:0), EC 2.1.1.79
   2 S-Adenosyl-L-methionine + Phosphatidylethanolamine (dihexadec-9enoyl, n-C16:1) -> 2 S-Adenosyl-L-homocysteine + Cyclopropane phosphatidylethanolamine (dihexadec-9,10-cyclo-anoyl, n-C16:0 cyclo) + 2 H+  (cytosol)
   Genes: DKZ26_05160
   MetaNetX MNXR96652

10. Cyclopropane fatty acid synthase (Phosphatidylglycerol, n-C16:0), EC 2.1.1.79
   2 S-Adenosyl-L-methionine + Phosphatidylglycerol (dihexadec-9-enoyl, n-C16:1) -> 2 S-Adenosyl-L-homocysteine + Cyclopropane phosphatidylglycerol (dihexadec-9,10-cyclo-anoyl, n-C16:0 cyclo) + 2 H+  (cytosol)
   Genes: DKZ26_05160
   MetaNetX MNXR96653

11. Cyclopropane fatty acid synthase (Phosphatidylethanolamine, n-C18:0), EC 2.1.1.79
   2 S-Adenosyl-L-methionine + Phosphatidylethanolamine (dioctadec-11-enoyl, n-C18:1) -> 2 S-Adenosyl-L-homocysteine + Cyclopropane phosphatidylethanolamine (dioctadec-11,12-cyclo-anoyl, n-C18:0 cyclo) + 2 H+  (cytosol)
   Genes: DKZ26_05160
   MetaNetX MNXR96654

12. Cyclopropane fatty acid synthase (Phosphatidylglycerol, n-C18:0), EC 2.1.1.79
   2 S-Adenosyl-L-methionine + Phosphatidylglycerol (dioctadec-11-enoyl, n-C18:1) -> 2 S-Adenosyl-L-homocysteine + Cyclopropane phosphatidylglycerol (dioctadec-11,12-cyclo-anoyl, n-C18:0 cyclo) + 2 H+  (cytosol)
   Genes: DKZ26_05160
   MetaNetX MNXR96655

13. CDP-diacylglycerol synthetase (n-C12:0), EC 2.7.7.41
   CTP + H+ + 1,2-didodecanoyl-sn-glycerol 3-phosphate -> CDP-1,2-didodecanoylglycerol + Diphosphate  (cytosol)
   Genes: DKZ26_06935
   MetaNetX MNXR97154

14. CDP-diacylglycerol synthetase (n-C14:0), EC 2.7.7.41
   CTP + H+ + 1,2-ditetradecanoyl-sn-glycerol 3-phosphate -> CDP-1,2-ditetradecanoylglycerol + Diphosphate  (cytosol)
   Genes: DKZ26_06935
   MetaNetX MNXR97155

15. CDP-diacylglycerol synthetase (n-C14:1), EC 2.7.7.41
   CTP + H+ + 1,2-ditetradec-7-enoyl-sn-glycerol 3-phosphate -> CDP-1,2-ditetradec-7-enoylglycerol + Diphosphate  (cytosol)
   Genes: DKZ26_06935
   MetaNetX MNXR97156

16. CDP-diacylglycerol synthetase (n-C16:0), EC 2.7.7.41
   CTP + H+ + 1,2-dihexadecanoyl-sn-glycerol 3-phosphate -> CDP-1,2-dihexadecanoylglycerol + Diphosphate  (cytosol)
   Genes: DKZ26_06935
   MetaNetX MNXR97157

17. CDP-diacylglycerol synthetase (n-C16:1), EC 2.7.7.41
   CTP + H+ + 1,2-dihexadec-9-enoyl-sn-glycerol 3-phosphate -> CDP-1,2-dihexadec-9-enoylglycerol + Diphosphate  (cytosol)
   Genes: DKZ26_06935
   MetaNetX MNXR97159

18. CDP-diacylglycerol synthetase (n-C18:0), EC 2.7.7.41
   CTP + H+ + 1,2-dioctadecanoyl-sn-glycerol 3-phosphate -> CDP-1,2-dioctadecanoylglycerol + Diphosphate  (cytosol)
   Genes: DKZ26_06935
   MetaNetX MNXR97160

19. CDP-diacylglycerol synthetase (n-C18:1), EC 2.7.7.41
   CTP + H+ + 1,2-dioctadec-11-enoyl-sn-glycerol 3-phosphate -> CDP-1,2-dioctadec-11-enoylglycerol + Diphosphate  (cytosol)
   Genes: DKZ26_06935
   MetaNetX MNXR97161

20. Glycerol 3 phosphate dehydrogenase  NAD, EC 1.1.1.8, 1.1.1.94
   Dihydroxyacetone phosphate + H+ + NADH <-> Glycerol 3-phosphate + NAD+  (cytosol)
   Genes: DKZ26_03400
   Rhea 11092, 11093; KEGG R00842; MetaNetX MNXR99876

21. Glycerophosphodiester phosphodiesterase (Glycerophosphocholine), EC 3.1.4.2, 3.1.4.46
   Sn-Glycero-3-phosphocholine + H2O -> Choline + Glycerol 3-phosphate + H+  (cytosol)
   Genes: (DKZ26_05320 or LLMG_RS00415_missing) or (lp_2344_missing or lp_1328_missing or DKZ26_05320 or lp_1578_missing)
   Rhea 16061, 16062; KEGG R01030; MetaNetX MNXR100410

22. Glycerophosphodiester phosphodiesterase (Glycerophosphoethanolamine), EC 3.1.4.2, 3.1.4.46
   Sn-Glycero-3-phosphoethanolamine + H2O -> Ethanolamine + Glycerol 3-phosphate + H+  (cytosol)
   Genes: (DKZ26_05320 or LLMG_RS00415_missing) or (lp_2344_missing or lp_1328_missing or DKZ26_05320 or lp_1578_missing)
   Rhea 29319, 29320; KEGG R01470; MetaNetX MNXR100411

23. Glycerophosphodiester phosphodiesterase (Glycerophosphoserine), EC 3.1.4.46
   Glycerophosphoserine + H2O -> Glycerol 3-phosphate + H+ + L-Serine  (cytosol)
   Genes: (DKZ26_05320 or LLMG_RS00415_missing) or (lp_2344_missing or lp_1328_missing or DKZ26_05320 or lp_1578_missing)
   Rhea 29875, 29876; MetaNetX MNXR100412

24. Glycerophosphodiester phosphodiesterase (Glycerophosphoglycerol), EC 3.1.4.46
   Glycerophosphoglycerol + H2O -> Glycerol 3-phosphate + Glycerol + H+  (cytosol)
   Genes: (DKZ26_05320 or LLMG_RS00415_missing) or (lp_2344_missing or lp_1328_missing or DKZ26_05320 or lp_1578_missing)
   MetaNetX MNXR100413

25. Glycerophosphodiester phosphodiesterase (Glycerophosphoinositol), EC 3.1.4.44
   Sn-Glycero-3-phospho-1-inositol + H2O -> Glycerol 3-phosphate + H+ + Myo-Inositol  (cytosol)
   Genes: (DKZ26_05320 or LLMG_RS00415_missing) or (lp_2344_missing or lp_1328_missing or DKZ26_05320 or lp_1578_missing)
   Rhea 16501, 16502; KEGG R01193; MetaNetX MNXR100414

Genes: b1094_missing, DKZ26_05585, DKZ26_01090, DKZ26_05160, DKZ26_06935, DKZ26_03400, DKZ26_05320, LLMG_RS00415_missing, lp_2344_missing, lp_1328_missing, lp_1578_missing

Subsystem: Glycerophospholipid metabolism